C_leptum (behzadk/ParaGEM): Folate biosynthesis
Organism: an organism or community that the file does not name
3 reactions and 2 genes.
The model file names no subsystems; reactions are grouped by the subsystem or pathway that their identifiers have in BiGG, VMH, KEGG or MetaCyc, so a group may be only a fragment of its pathway.

1. Dihydroneopterin aldolase (DHNPA_1)
   Dihydroneopterin → Glycolaldehyde + 2 Amino 4 hydroxy 6 hydroxymethyl 7 8 dihydropteridine  (cytosol)
   Genes: EDO60082_1

2. Dihydropteroate synthase (DHPS)
   4-Aminobenzoate + 2 Amino 4 hydroxy 6 hydroxymethyl 7 8 dihydropteridine → Dihydropteroate + H2O  (cytosol)
   Genes: EDO60081_1

3. PABB, EC 2.6.1.85
   Chorismate + Ammonium → 4-amino-4-deoxychorismate + H2O  (cytosol)

Genes: EDO60082_1, EDO60081_1